One subsystem of SRR9206439.asm1 (Gibbons-Lab/2021_microbiome_course_data), a genome-scale metabolic model of an organism or community that the file does not name: 125 reactions and 61 genes.
The model file names no subsystems; reactions are grouped by the subsystem or pathway that their identifiers have in BiGG, VMH, KEGG or MetaCyc, so a group may be only a fragment of its pathway.

1. 2',3'-cyclic-nucleotide phosphodiesterase (UMP) (periplasm), EC 3.1.4.16
   2',3'-Cyclic UMP + H2O => 3 UMP + H+  (periplasm)
   Genes: k141_76_13
   Rhea 27878, 27879; KEGG R03538; MetaNetX MNXR94723

2. 3'-nucleotidase (UMP) (periplasm), EC 3.1.3.6
   3 UMP + H2O => Phosphate + Uridine  (periplasm)
   Genes: k141_76_13
   Rhea 27890, 27891; KEGG R01877; MetaNetX MNXR94932

3. 2',3'-cyclic-nucleotide phosphodiesterase (CMP) (periplasm), EC 3.1.4.16
   2',3'-Cyclic CMP + H2O => 3 CMP + H+  (periplasm)
   Genes: k141_76_13
   Rhea 27882, 27883; KEGG R03929; MetaNetX MNXR94724

4. 3'-nucleotidase (CMP) (periplasm), EC 3.1.3.6
   3 CMP + H2O => Cytidine + Phosphate  (periplasm)
   Genes: k141_76_13
   Rhea 27894, 27895; KEGG R02370; MetaNetX MNXR94934

5. 2',3'-cyclic-nucleotide phosphodiesterase (AMP) (periplasm), EC 3.1.4.16
   2',3'-Cyclic AMP + H2O => 3 AMP + H+  (periplasm)
   Genes: k141_76_13
   Rhea 27886, 27887; KEGG R03537; MetaNetX MNXR94722

6. 3'-nucleotidase (AMP) (periplasm), EC 3.1.3.6
   3 AMP + H2O => Adenosine + Phosphate  (periplasm)
   Genes: k141_76_13
   Rhea 27898, 27899; KEGG R01562; MetaNetX MNXR94935

7. 2',3'-cyclic-nucleotide phosphodiesterase (GMP) (periplasm), EC 3.1.4.16
   2',3'-Cyclic GMP + H2O => Guanosine 3 phosphate + H+  (periplasm)
   Genes: k141_76_13
   Rhea 27858, 27859; KEGG R05135; MetaNetX MNXR94725

8. 3'-nucleotidase (GMP) (periplasm), EC 3.1.3.6
   Guanosine 3 phosphate + H2O => Guanosine + Phosphate  (periplasm)
   Genes: k141_76_13
   Rhea 27862, 27863; KEGG R02148; MetaNetX MNXR94936

9. Adenylate kinase, EC 2.7.4.3
   AMP + ATP <=> 2 ADP  (cytosol)
   Genes: k141_112_73
   Rhea 12973, 12974; KEGG R00127; MetaNetX MNXR95450

10. Adentylate kinase (GTP), EC 2.7.4.10, 2.7.4.4
   AMP + GTP <=> ADP + GDP  (cytosol)
   Genes: k141_112_73
   Rhea 29863, 29864; MetaNetX MNXR95452

11. Adenylate cyclase, EC 4.6.1.1
   ATP => CAMP + Diphosphate  (cytosol)
   Rhea 15389, 15390; KEGG R00089; MetaNetX MNXR95444

12. 3',5'-cyclic-nucleotide phosphodiesterase, EC 3.1.4.17, 3.1.4.53
   CAMP + H2O => AMP + H+  (cytosol)
   Genes: k141_80_12
   Rhea 25277, 25278; KEGG R00191; MetaNetX MNXR95886

13. AMP nucleosidase, EC 3.2.2.4
   AMP + H2O => Adenine + Alpha-D-Ribose 5-phosphate  (cytosol)
   Genes: k141_31_128
   MetaNetX MNXR95827

14. Adenine phosphoribosyltransferase, EC 2.4.2.7, 2.4.2.8
   Adenine + 5-Phospho-alpha-D-ribose 1-diphosphate => AMP + Diphosphate  (cytosol)
   Genes: k141_100_158 or k141_112_74 or k141_55_25 or k141_8_29
   Rhea 16609, 16610; KEGG R00190; MetaNetX MNXR95482

15. Purine-nucleoside phosphorylase (Adenosine), EC 2.4.2.1
   Adenosine + Phosphate <=> Adenine + Alpha-D-Ribose 1-phosphate  (cytosol)
   Genes: k141_19_11 or k141_48_24
   Rhea 27642, 27643; KEGG R01561; MetaNetX MNXR103343

16. Purine-nucleoside phosphorylase (Deoxyadenosine), EC 2.4.2.1
   Deoxyadenosine + Phosphate <=> 2-Deoxy-D-ribose 1-phosphate + Adenine  (cytosol)
   Genes: k141_19_11 or k141_48_24
   Rhea 27742, 27743; KEGG R02557; MetaNetX MNXR103344

17. Deoxyuridine phosphorylase, EC 2.4.2.1, 2.4.2.2, 2.4.2.3, 2.4.2.4
   Deoxyuridine + Phosphate <=> 2-Deoxy-D-ribose 1-phosphate + Uracil  (cytosol)
   Genes: k141_19_11 or k141_48_24
   Rhea 22824, 22825; KEGG R02484; MetaNetX MNXR97818

18. Purine-nucleoside phosphorylase (Deoxyguanosine), EC 2.4.2.1, 2.4.2.4
   Deoxyguanosine + Phosphate <=> 2-Deoxy-D-ribose 1-phosphate + Guanine  (cytosol)
   Genes: k141_19_11 or k141_48_24
   Rhea 27738, 27739; KEGG R01969; MetaNetX MNXR103346

19. Purine-nucleoside phosphorylase (Deoxyinosine), EC 2.4.2.1, 2.4.2.4
   Deoxyinosine + Phosphate <=> 2-Deoxy-D-ribose 1-phosphate + Hypoxanthine  (cytosol)
   Genes: k141_19_11 or k141_48_24
   Rhea 27750, 27751; KEGG R02748; MetaNetX MNXR103348

20. Thymidine phosphorylase, EC 2.4.2.2, 2.4.2.4
   Phosphate + Thymidine <=> 2-Deoxy-D-ribose 1-phosphate + Thymine  (cytosol)
   Genes: k141_19_11
   Rhea 16037, 16038; KEGG R01570; MetaNetX MNXR104887

21. Hypoxanthine phosphoribosyltransferase (Hypoxanthine), EC 2.4.2.8
   Hypoxanthine + 5-Phospho-alpha-D-ribose 1-diphosphate => IMP + Diphosphate  (cytosol)
   Genes: k141_112_74
   Rhea 17973, 17974; KEGG R01132; MetaNetX MNXR100752

22. 5'-nucleotidase (IMP), EC 3.1.3.5, 3.1.3.99
   H2O + IMP => Inosine + Phosphate  (cytosol)
   Genes: k141_71_111
   Rhea 27718, 27719; KEGG R01126; MetaNetX MNXR102030

23. Purine-nucleoside phosphorylase (Inosine), EC 2.4.2.1, 2.4.2.15
   Inosine + Phosphate <=> Hypoxanthine + Alpha-D-Ribose 1-phosphate  (cytosol)
   Genes: k141_19_11 or k141_48_24
   Rhea 27646, 27647; KEGG R01863; MetaNetX MNXR103347

24. Purine-nucleoside phosphorylase (Guanosine), EC 2.4.2.1, 2.4.2.15
   Guanosine + Phosphate <=> Guanine + Alpha-D-Ribose 1-phosphate  (cytosol)
   Genes: k141_19_11 or k141_48_24
   Rhea 13233, 13234; KEGG R02147; MetaNetX MNXR103345

25. Guanine deaminase, EC 3.5.4.3
   Guanine + H2O + H+ => Ammonium + Xanthine  (cytosol)
   Genes: k141_24_38
   Rhea 14665, 14666; KEGG R01676; MetaNetX MNXR100464

26. Purine-nucleoside phosphorylase (Xanthosine), EC 2.4.2.-, 2.4.2.1
   Phosphate + Xanthosine <=> Alpha-D-Ribose 1-phosphate + Xanthine  (cytosol)
   Genes: k141_19_11
   Rhea 27638, 27639; KEGG R02297; MetaNetX MNXR103349

27. Xanthine phosphoribosyltransferase, EC 2.4.2.22, 2.4.2.8
   5-Phospho-alpha-D-ribose 1-diphosphate + Xanthine => Diphosphate + Xanthosine 5'-phosphate  (cytosol)
   Genes: k141_112_74 or k141_8_29
   Rhea 10800, 10801; KEGG R02142; MetaNetX MNXR105243

28. 5'-nucleotidase (XMP), EC 3.1.3.5
   H2O + Xanthosine 5'-phosphate => Phosphate + Xanthosine  (cytosol)
   Genes: k141_106_39 or k141_71_111 or k141_76_13
   Rhea 28530, 28531; KEGG R02719; MetaNetX MNXR102029

29. Guanine phosphoribosyltransferase, EC 2.4.2.22, 2.4.2.7, 2.4.2.8
   Guanine + 5-Phospho-alpha-D-ribose 1-diphosphate => GMP + Diphosphate  (cytosol)
   Genes: k141_100_158 or k141_112_74 or k141_55_25
   Rhea 25424, 25425; KEGG R01229; MetaNetX MNXR100409

30. Guanylate kinase (GMP:ATP), EC 2.7.4.8
   ATP + GMP <=> ADP + GDP  (cytosol)
   Genes: k141_108_126
   Rhea 20780, 20781; KEGG R00332; MetaNetX MNXR100144

31. 5'-nucleotidase (GMP), EC 3.1.3.5
   GMP + H2O => Guanosine + Phosphate  (cytosol)
   Genes: k141_106_39 or k141_71_111 or k141_76_13
   Rhea 27714, 27715; KEGG R01227; MetaNetX MNXR100381

32. Dihydrouracil dehydrogenase (NAD), EC 1.3.1.1
   5,6-dihydrouracil + NAD+ <=> H+ + NADH + Uracil  (cytosol)
   Genes: k141_112_149
   Rhea 20189, 20190; KEGG R00977; MetaNetX MNXR97816

33. Uracil phosphoribosyltransferase, EC 2.4.2.9
   5-Phospho-alpha-D-ribose 1-diphosphate + Uracil => Diphosphate + UMP  (cytosol)
   Genes: k141_92_32
   Rhea 13017, 13018; KEGG R00966; MetaNetX MNXR105142

34. 5'-nucleotidase (UMP), EC 3.1.3.5
   H2O + UMP => Phosphate + Uridine  (cytosol)
   Genes: k141_106_39 or k141_71_111
   Rhea 29359, 29360; KEGG R00963; MetaNetX MNXR102032

35. Uridine kinase  ATPUridine, EC 2.7.1.213, 2.7.1.48
   ATP + Uridine => ADP + H+ + UMP  (cytosol)
   Genes: k141_17_12 or k141_82_80
   Rhea 16825, 16826; KEGG R00964; MetaNetX MNXR105162

36. UMP kinase, EC 2.7.4.14, 2.7.4.22, 2.7.4.4
   ATP + UMP <=> ADP + UDP  (cytosol)
   Genes: k141_108_227 or k141_112_151 or k141_79_116 or (k141_108_227 and k141_79_116)
   Rhea 24400, 24401; KEGG R00158; MetaNetX MNXR105118

37. Uridine kinase (GTP:Uridine), EC 2.7.1.48
   GTP + Uridine => GDP + H+ + UMP  (cytosol)
   Genes: k141_17_12 or k141_82_80
   Rhea 27650, 27651; KEGG R00968; MetaNetX MNXR105163

38. Ap4A synthetase, EC 2.7.7
   2 ATP + H+ => P1,P4-Bis(5'-adenosyl) tetraphosphate + Diphosphate  (cytosol)
   Genes: k141_108_287 or k141_39_15
   Rhea 34935, 34936; MetaNetX MNXR95858

39. Ap4A hydrolase, EC 3.6.1.41
   P1,P4-Bis(5'-adenosyl) tetraphosphate + H2O => 2 ADP + 2 H+  (cytosol)
   Rhea 24252, 24253; KEGG R00125; MetaNetX MNXR95856

40. ATP amine hydrolysis (spontaneous), EC 3.5.4.17, 3.5.4.18
   ATP + H2O + H+ => ITP + Ammonium  (cytosol)
   Genes: none (spontaneous)
   Rhea 13037, 13038; KEGG R00088; MetaNetX MNXR96130

41. Adentylate kinase (ITP)
   AMP + ITP <=> ADP + IDP  (cytosol)
   Genes: k141_112_73
   Rhea 29867, 29868; MetaNetX MNXR95453

42. Nucleoside-triphosphatase (ITP), EC 3.6.1.5
   H2O + ITP => H+ + IDP + Phosphate  (cytosol)
   Genes: k141_79_108
   Rhea 28330, 28331; KEGG R00719; MetaNetX MNXR100892

43. Nucleoside triphosphate pyrophosphorylase (itp), EC 3.6.1.-, 3.6.1.8, 3.6.1.9
   H2O + ITP => H+ + IMP + Diphosphate  (cytosol)
   Genes: k141_112_110 or k141_59_40
   Rhea 29399, 29400; KEGG R00720; MetaNetX MNXR102056

44. Cytosine deaminase, EC 3.5.4.1
   Cytosine + H2O + H+ => Ammonium + Uracil  (cytosol)
   Genes: k141_79_124
   Rhea 20605, 20606; KEGG R00974; MetaNetX MNXR96927

45. Cytidylate kinase (CMP), EC 2.7.4.14, 2.7.4.25
   ATP + CMP <=> ADP + CDP  (cytosol)
   Genes: k141_108_227 or k141_112_151
   Rhea 11600, 11601; KEGG R00512; MetaNetX MNXR97047

46. Nucleoside-diphosphate kinase (ATP:CDP), EC 2.7.4.6
   ATP + CDP <=> ADP + CTP  (cytosol)
   Genes: k141_112_73 or k141_33_91
   Rhea 25237, 25238; KEGG R00570; MetaNetX MNXR101936

47. Nucleoside-triphosphatase (CTP), EC 3.6.1.15, 3.6.1.5
   CTP + H2O => CDP + H+ + Phosphate  (cytosol)
   Genes: k141_79_108
   Rhea 29387, 29388; KEGG R00569; MetaNetX MNXR102045

48. Pyruvate kinase(4), EC 2.7.1.40
   CDP + H+ + Phosphoenolpyruvate => CTP + Pyruvate  (cytosol)
   Genes: k141_92_84
   KEGG R00572; MetaNetX MNXR103373

49. Nucleoside triphosphate pyrophosphorylase (ctp), EC 3.6.1.65, 3.6.1.8, 3.6.1.9
   CTP + H2O => CMP + H+ + Diphosphate  (cytosol)
   Genes: k141_112_110 or k141_33_138
   Rhea 27762, 27763; KEGG R00515; MetaNetX MNXR102053

50. Ribonucleoside triphosphate reductase  CTP, EC 1.17.4.2
   CTP + Reduced thioredoxin => DCTP + H2O + Oxidized thioredoxin  (cytosol)
   Genes: k141_108_39 or k141_79_129
   KEGG R02022; MetaNetX MNXR104076

51. DCTP deaminase, EC 3.5.4.13
   DCTP + H2O + H+ => DUTP + Ammonium  (cytosol)
   Genes: k141_9_8
   Rhea 22680, 22681; KEGG R02325; MetaNetX MNXR97201

52. DUTP diphosphatase, EC 3.6.1.-, 3.6.1.23, 3.6.1.9
   DUTP + H2O => DUMP + H+ + Diphosphate  (cytosol)
   Genes: k141_112_110 or k141_14_17
   Rhea 10248, 10249; KEGG R02100; MetaNetX MNXR97822

53. 5'-nucleotidase (dUMP), EC 3.1.3.5, 3.1.3.89
   DUMP + H2O => Deoxyuridine + Phosphate  (cytosol)
   Genes: k141_106_39
   Rhea 29355, 29356; KEGG R02102; MetaNetX MNXR102028

54. Deoxyuridine kinase (ATP:Deoxyuridine), EC 2.7.1.145, 2.7.1.21
   ATP + Deoxyuridine => ADP + DUMP + H+  (cytosol)
   Genes: k141_79_85
   Rhea 28206, 28207; KEGG R02099; MetaNetX MNXR97817

55. Thymidylate synthase, EC 2.1.1.45
   DUMP + 5,10-Methylenetetrahydrofolate => 7,8-Dihydrofolate + DTMP  (cytosol)
   Genes: k141_108_214
   Rhea 12104, 12105; KEGG R02101; MetaNetX MNXR104889

56. DTMP kinase, EC 2.7.4.12, 2.7.4.13, 2.7.4.9
   ATP + DTMP <=> ADP + DTDP  (cytosol)
   Rhea 13517, 13518; KEGG R02094; MetaNetX MNXR97804

57. Nucleoside-diphosphate kinase (ATP:dTDP), EC 2.7.4.6
   ATP + DTDP <=> ADP + DTTP  (cytosol)
   Genes: k141_112_73 or k141_33_91
   Rhea 27682, 27683; KEGG R02093; MetaNetX MNXR101937

58. Nucleoside triphosphate pyrophosphorylase (dttp), EC 3.6.1.19, 3.6.1.9
   DTTP + H2O => DTMP + H+ + Diphosphate  (cytosol)
   Genes: k141_112_110 or k141_57_44
   Rhea 28534, 28535; KEGG R11323; MetaNetX MNXR97809

59. 5'-nucleotidase (dTMP), EC 3.1.3.35, 3.1.3.5, 3.1.3.89
   DTMP + H2O => Phosphate + Thymidine  (cytosol)
   Genes: k141_106_39 or k141_71_111
   Rhea 11080, 11081; KEGG R01569; MetaNetX MNXR102035

60. Thymidine kinase (ATP:thymidine), EC 2.7.1.145, 2.7.1.21
   ATP + Thymidine => ADP + DTMP + H+  (cytosol)
   Genes: k141_79_85
   Rhea 19129, 19130; KEGG R01567; MetaNetX MNXR104885

61. Uridylate kinase (dUMP), EC 2.7.4.13, 2.7.4.4, 2.7.4.9
   ATP + DUMP <=> ADP + DUDP  (cytosol)
   Genes: k141_108_227 or k141_79_116
   Rhea 30655, 30656; KEGG R02098; MetaNetX MNXR105160

62. Nucleoside-diphosphate kinase (ATP:dUDP), EC 2.7.4.6
   ATP + DUDP <=> ADP + DUTP  (cytosol)
   Genes: k141_112_73 or k141_33_91
   Rhea 28582, 28583; KEGG R02331; MetaNetX MNXR101938

63. Nucleoside-diphosphate kinase (ATP:dCDP), EC 2.7.4.6
   ATP + DCDP <=> ADP + DCTP  (cytosol)
   Genes: k141_112_73 or k141_33_91
   Rhea 27678, 27679; KEGG R02326; MetaNetX MNXR101939

64. Nucleoside triphosphate pyrophosphorylase (dctp), EC 3.6.1.12, 3.6.1.65, 3.6.1.9
   DCTP + H2O => DCMP + H+ + Diphosphate  (cytosol)
   Genes: k141_112_110 or k141_33_138
   Rhea 22636, 22637; KEGG R01668; MetaNetX MNXR97203

65. Cytidylate kinase (dCMP), EC 2.7.4.13, 2.7.4.14, 2.7.4.25
   ATP + DCMP <=> ADP + DCDP  (cytosol)
   Genes: k141_108_227
   Rhea 25094, 25095; KEGG R01665; MetaNetX MNXR97053

66. 5'-nucleotidase (dCMP), EC 3.1.3.5, 3.1.3.89
   DCMP + H2O => Deoxycytidine + Phosphate  (cytosol)
   Genes: k141_106_39 or k141_71_111
   Rhea 29363, 29364; KEGG R01664; MetaNetX MNXR102033

67. Deoxycytidine deaminase, EC 3.5.4.5
   Deoxycytidine + H2O + H+ => Deoxyuridine + Ammonium  (cytosol)
   Genes: k141_9_8
   Rhea 13433, 13434; KEGG R02485; MetaNetX MNXR97207

68. Ribonucleoside-triphosphate reductase (CTP) (flavodoxin)
   CTP + Flavodoxin (reduced) - obsolete => DCTP + Flavodoxin (oxidized) - obsolete + H2O  (cytosol)
   Genes: (k141_108_39 and k141_10_31) or (k141_108_39 and k141_24_31) or (k141_108_39 and k141_108_40 and k141_10_31) or (k141_108_39 and k141_108_40 and k141_24_31)
   MetaNetX MNXR104077

69. Ribonucleoside-diphosphate reductase (CDP), EC 1.17.4.1
   CDP + Reduced thioredoxin => DCDP + H2O + Oxidized thioredoxin  (cytosol)
   Genes: k141_3_7 or k141_4_8 or k141_79_129 or k141_82_45
   KEGG R02024; MetaNetX MNXR104064

70. Diguanylate cyclase
   2 GTP => Cyclic diguanosine monophosphate + 2 Diphosphate  (cytosol)
   Genes: k141_101_10 or k141_10_38 or k141_26_6 or k141_43_125 or k141_73_23
   MetaNetX MNXR97353

71. GTP diphosphohydrolase, EC 3.6.1.5
   GTP + 2 H2O => GMP + 2 H+ + 2 Phosphate  (cytosol)
   Genes: k141_71_116
   MetaNetX MNXR100458

72. GTP amine hydrolysis (spontaneous)
   GTP + H2O + H+ => Ammonium + XTP  (cytosol)
   Genes: none (spontaneous)
   MetaNetX MNXR100459

73. Nucleoside triphosphate pyrophosphorylase (xtp), EC 3.6.1.-, 3.6.1.66
   H2O + XTP => H+ + Diphosphate + Xanthosine 5'-phosphate  (cytosol)
   Genes: k141_112_110 or k141_59_40
   Rhea 28610, 28611; KEGG R02720; MetaNetX MNXR102051

74. Guanylate cyclase, EC 4.6.1.1, 4.6.1.2
   GTP => 3',5'-Cyclic GMP + Diphosphate  (cytosol)
   Genes: k141_10_38 or k141_92_9
   Rhea 13665, 13666; KEGG R00434; MetaNetX MNXR100463

75. 3',5'-cyclic-nucleotide phosphodiesterase, EC 3.1.4.17, 3.1.4.35
   3',5'-Cyclic GMP + H2O => GMP + H+  (cytosol)
   Genes: k141_80_12
   Rhea 16957, 16958; KEGG R01234; MetaNetX MNXR100078

76. Linear diguanylate phosphodiesterase
   5-Phosphoguanylyl(3->5)guanosine + H2O => 2 GMP + H+  (cytosol)
   MetaNetX MNXR101036

77. Nucleoside-diphosphate kinase (ATP:GDP), EC 2.7.4.6
   ATP + GDP <=> ADP + GTP  (cytosol)
   Genes: k141_112_73 or k141_33_91
   Rhea 27686, 27687; KEGG R00330; MetaNetX MNXR96119

78. Nucleoside-diphosphate kinase (ATP:UDP), EC 2.7.4.6
   ATP + UDP <=> ADP + UTP  (cytosol)
   Genes: k141_112_73 or k141_33_91
   Rhea 25098, 25099; KEGG R00156; MetaNetX MNXR101935

79. Nucleoside triphosphate pyrophosphorylase (utp), EC 3.6.1.8, 3.6.1.9
   H2O + UTP => H+ + Diphosphate + UMP  (cytosol)
   Genes: k141_112_110 or k141_57_44
   Rhea 29395, 29396; KEGG R00662; MetaNetX MNXR102055

80. Ribonucleoside triphosphate reductase  UTP, EC 1.17.4.2
   Reduced thioredoxin + UTP => DUTP + H2O + Oxidized thioredoxin  (cytosol)
   Genes: k141_108_39 or k141_79_129
   KEGG R02023; MetaNetX MNXR104079

81. Ribonucleoside-triphosphate reductase (UTP) (flavodoxin)
   Flavodoxin (reduced) - obsolete + UTP => DUTP + Flavodoxin (oxidized) - obsolete + H2O  (cytosol)
   Genes: (k141_108_39 and k141_10_31) or (k141_108_39 and k141_24_31) or (k141_108_39 and k141_108_40 and k141_10_31) or (k141_108_39 and k141_108_40 and k141_24_31)
   MetaNetX MNXR104080

82. Nicotinate-nucleotide adenylyltransferase, EC 2.7.7.1, 2.7.7.18
   ATP + H+ + Nicotinate D-ribonucleotide <=> Deamino-NAD+ + Diphosphate  (cytosol)
   Genes: k141_108_128
   Rhea 22860, 22861; KEGG R03005; MetaNetX MNXR101978

83. 5'-nucleotidase (XMP), EC 3.1.3.5
   H2O + Xanthosine 5'-phosphate => Phosphate + Xanthosine  (periplasm)
   Genes: k141_76_13
   Rhea 28530, 28531; KEGG R02719; MetaNetX MNXR102029

84. 5'-nucleotidase (IMP), EC 3.1.3.5, 3.1.3.99
   H2O + IMP => Inosine + Phosphate  (periplasm)
   Genes: k141_76_13
   Rhea 27718, 27719; KEGG R01126; MetaNetX MNXR102030

85. 5'-nucleotidase (dIMP) (periplasm)
   DIMP C10H12N4O7P + H2O => Deoxyinosine + Phosphate  (periplasm)
   Genes: k141_76_13
   Rhea 29383, 29384; MetaNetX MNXR102031

86. 5'-nucleotidase (dUMP), EC 3.1.3.5, 3.1.3.89
   DUMP + H2O => Deoxyuridine + Phosphate  (periplasm)
   Genes: k141_76_13
   Rhea 29355, 29356; KEGG R02102; MetaNetX MNXR102028

87. 5'-nucleotidase (UMP), EC 3.1.3.5
   H2O + UMP => Phosphate + Uridine  (periplasm)
   Genes: k141_76_13
   Rhea 29359, 29360; KEGG R00963; MetaNetX MNXR102032

88. 5'-nucleotidase (dCMP), EC 3.1.3.5, 3.1.3.89
   DCMP + H2O => Deoxycytidine + Phosphate  (periplasm)
   Genes: k141_76_13
   Rhea 29363, 29364; KEGG R01664; MetaNetX MNXR102033

89. 5'-nucleotidase (CMP), EC 3.1.3.5, 3.1.3.91
   CMP + H2O => Cytidine + Phosphate  (cytosol)
   Genes: k141_106_39 or k141_71_111
   Rhea 29367, 29368; KEGG R00511; MetaNetX MNXR102034

90. Cytidine deaminase, EC 3.5.4.5
   Cytidine + H2O + H+ => Ammonium + Uridine  (cytosol)
   Genes: k141_103_28
   Rhea 16069, 16070; KEGG R01878; MetaNetX MNXR97039

91. ATP:cytidine 5'-phosphotransferase, EC 2.7.1.213, 2.7.1.48
   ATP + Cytidine => ADP + CMP + H+  (cytosol)
   Genes: k141_17_12 or k141_82_80
   Rhea 24674, 24675; KEGG R00513; MetaNetX MNXR97041

92. Cytidine kinase (GTP), EC 2.7.1.213, 2.7.1.48
   Cytidine + GTP => CMP + GDP + H+  (cytosol)
   Genes: k141_17_12 or k141_82_80
   Rhea 28162, 28163; KEGG R00517; MetaNetX MNXR97042

93. 5'-nucleotidase (dTMP), EC 3.1.3.35, 3.1.3.5, 3.1.3.89
   DTMP + H2O => Phosphate + Thymidine  (periplasm)
   Genes: k141_76_13
   Rhea 11080, 11081; KEGG R01569; MetaNetX MNXR102035

94. 5'-nucleotidase (dAMP), EC 3.1.3.5, 3.1.3.89
   DAMP + H2O => Deoxyadenosine + Phosphate  (periplasm)
   Genes: k141_76_13
   Rhea 29371, 29372; KEGG R02088; MetaNetX MNXR102036

95. 5'-nucleotidase (AMP), EC 3.1.3.5
   AMP + H2O => Adenosine + Phosphate  (cytosol)
   Genes: k141_106_39 or k141_71_111 or k141_76_13
   Rhea 29375, 29376; KEGG R00183; MetaNetX MNXR102037

96. Adenosine deaminase, EC 3.5.4.4
   Adenosine + H2O + H+ => Inosine + Ammonium  (cytosol)
   Genes: k141_79_124
   Rhea 24408, 24409; KEGG R01560; MetaNetX MNXR95432

97. Adenosine kinase, EC 2.7.1.20, 2.7.1.74
   Adenosine + ATP => ADP + AMP + H+  (cytosol)
   Genes: k141_112_73 or k141_92_40
   Rhea 20824, 20825; KEGG R00185; MetaNetX MNXR95456

98. 5'-nucleotidase (dGMP), EC 3.1.3.5, 3.1.3.89
   DGMP + H2O => Deoxyguanosine + Phosphate  (periplasm)
   Genes: k141_76_13
   Rhea 29379, 29380; KEGG R01968; MetaNetX MNXR102038

99. Nucleoside-triphosphatase (GTP), EC 3.6.1.15, 3.6.1.5, 3.6.5.1, 3.6.5.2, 3.6.5.3, 3.6.5.4, 3.6.5.5, 3.6.5.6
   GTP + H2O => GDP + H+ + Phosphate  (cytosol)
   Genes: k141_100_10 or k141_37_38 or k141_71_93 or k141_79_100 or k141_79_108 or (k141_37_26 and k141_37_38 and k141_59_40 and k141_79_188)
   Rhea 19669, 19670; KEGG R00335; MetaNetX MNXR102043

100. Nucleoside triphosphate pyrophosphorylase (gtp), EC 3.6.1.-, 3.6.1.8, 3.6.1.9
   GTP + H2O => GMP + H+ + Diphosphate  (cytosol)
   Genes: k141_112_110 or k141_92_56
   Rhea 29391, 29392; KEGG R00426; MetaNetX MNXR102052

101. Nucleoside triphosphate pyrophosphorylase (atp), EC 3.6.1.8, 3.6.1.9
   ATP + H2O => AMP + H+ + Diphosphate  (cytosol)
   Genes: k141_112_110
   Rhea 14245, 14246; KEGG R00087; MetaNetX MNXR102054

102. Nucleoside triphosphate tripolyhydrolase
   GTP + H2O => Guanosine + Inorganic triphosphate  (cytosol)
   Genes: k141_14_18
   Rhea 30559, 30560; MetaNetX MNXR102058

103. Pyruvate kinase(2), EC 2.7.1.40
   H+ + Phosphoenolpyruvate + UDP => Pyruvate + UTP  (cytosol)
   Genes: k141_92_84
   KEGG R00659; MetaNetX MNXR103372

104. Pyruvate kinase(3), EC 2.7.1.40
   GDP + H+ + Phosphoenolpyruvate => GTP + Pyruvate  (cytosol)
   Genes: k141_92_84
   Rhea 30295, 30296; KEGG R00430; MetaNetX MNXR100460

105. Ribonucleoside-diphosphate reductase (ADP), EC 1.17.4.1
   ADP + Reduced thioredoxin => DADP + H2O + Oxidized thioredoxin  (cytosol)
   Genes: k141_3_7 or k141_4_8 or k141_79_129 or k141_82_45
   KEGG R02017; MetaNetX MNXR104060

106. Deoxyadenylate kinase, EC 2.7.4.11, 2.7.4.13, 2.7.4.3
   ATP + DAMP <=> ADP + DADP  (cytosol)
   Genes: k141_112_73
   Rhea 23100, 23101; KEGG R01547; MetaNetX MNXR96117

107. Nucleoside-diphosphate kinase (ATP:dADP), EC 2.7.4.6
   ATP + DADP <=> ADP + DATP  (cytosol)
   Genes: k141_112_73 or k141_33_91
   Rhea 27674, 27675; KEGG R01137; MetaNetX MNXR101940

108. DATP amine hydrolysis (spontaneous)
   DATP + H2O + H+ => DITP(4-) + Ammonium  (cytosol)
   Genes: none (spontaneous)
   MetaNetX MNXR97174

109. Nucleoside-triphosphatase (dITP)
   DITP(4-) + H2O => DIDP; 2'-deoxyinosine-5'-diphosphate(3-) + H+ + Phosphate  (cytosol)
   Genes: k141_59_40
   Rhea 30859, 30860; MetaNetX MNXR102040

110. Nucleoside triphosphate pyrophosphorylase (ditp), EC 3.6.1.-, 3.6.1.66
   DITP(4-) + H2O => DIMP C10H12N4O7P + H+ + Diphosphate  (cytosol)
   Genes: k141_112_110 or k141_59_40
   Rhea 28342, 28343; KEGG R03531; MetaNetX MNXR102050

111. 5'-nucleotidase (dIMP)
   DIMP C10H12N4O7P + H2O => Deoxyinosine + Phosphate  (cytosol)
   Rhea 29383, 29384; MetaNetX MNXR102031

112. Nucleoside triphosphate pyrophosphorylase (datp), EC 3.6.1.19, 3.6.1.9
   DATP + H2O => DAMP + H+ + Diphosphate  (cytosol)
   Genes: k141_112_110
   Rhea 28334, 28335; MetaNetX MNXR97173

113. 5'-nucleotidase (dAMP), EC 3.1.3.5, 3.1.3.89
   DAMP + H2O => Deoxyadenosine + Phosphate  (cytosol)
   Genes: k141_106_39 or k141_71_111 or k141_76_13
   Rhea 29371, 29372; KEGG R02088; MetaNetX MNXR102036

114. Deoxyadenosine deaminase, EC 3.5.4.4
   Deoxyadenosine + H2O + H+ => Deoxyinosine + Ammonium  (cytosol)
   Genes: k141_79_124
   Rhea 28190, 28191; KEGG R02556; MetaNetX MNXR97076

115. Ribonucleoside-diphosphate reductase (GDP), EC 1.17.4.1
   GDP + Reduced thioredoxin => DGDP + H2O + Oxidized thioredoxin  (cytosol)
   Genes: k141_3_7 or k141_4_8 or k141_79_129 or k141_82_45
   KEGG R02019; MetaNetX MNXR104062

116. Deoxyguanylate kinase (dGMP:ATP), EC 2.7.4.12, 2.7.4.13, 2.7.4.8
   ATP + DGMP <=> ADP + DGDP  (cytosol)
   Genes: k141_108_126
   Rhea 12697, 12698; KEGG R02090; MetaNetX MNXR97320

117. Nucleoside-diphosphate kinase (ATP:dGDP), EC 2.7.4.6
   ATP + DGDP <=> ADP + DGTP  (cytosol)
   Genes: k141_112_73 or k141_33_91
   Rhea 27690, 27691; KEGG R01857; MetaNetX MNXR96118

118. Nucleoside triphosphate pyrophosphorylase (dgtp), EC 3.6.1.-, 3.6.1.19, 3.6.1.9
   DGTP + H2O => DGMP + H+ + Diphosphate  (cytosol)
   Genes: k141_112_110 or k141_92_56
   Rhea 28362, 28363; KEGG R01855; MetaNetX MNXR102049

119. 5'-nucleotidase (dGMP), EC 3.1.3.5, 3.1.3.89
   DGMP + H2O => Deoxyguanosine + Phosphate  (cytosol)
   Genes: k141_106_39 or k141_71_111 or k141_76_13
   Rhea 29379, 29380; KEGG R01968; MetaNetX MNXR102038

120. Nucleoside triphosphate tripolyhydrolase, EC 3.1.5.1
   DGTP + H2O => Deoxyguanosine + Inorganic triphosphate  (cytosol)
   Genes: k141_14_18
   Rhea 15193, 15194; KEGG R01856; MetaNetX MNXR102057

121. Ribonucleoside-diphosphate reductase (UDP), EC 1.17.4.1
   Reduced thioredoxin + UDP => DUDP + H2O + Oxidized thioredoxin  (cytosol)
   Genes: k141_3_7 or k141_4_8 or k141_79_129 or k141_82_45
   KEGG R02018; MetaNetX MNXR104066

122. Ribonucleoside triphosphate reductase  ATP, EC 1.17.4.2
   ATP + Reduced thioredoxin => DATP + H2O + Oxidized thioredoxin  (cytosol)
   Genes: k141_108_39 or k141_79_129
   KEGG R02014; MetaNetX MNXR104070

123. Ribonucleoside-triphosphate reductase (ATP) (flavodoxin)
   ATP + Flavodoxin (reduced) - obsolete => DATP + Flavodoxin (oxidized) - obsolete + H2O  (cytosol)
   Genes: (k141_108_39 and k141_10_31) or (k141_108_39 and k141_24_31) or (k141_108_39 and k141_108_40 and k141_10_31) or (k141_108_39 and k141_108_40 and k141_24_31)
   MetaNetX MNXR104071

124. Ribonucleoside triphosphate reductase  GTP, EC 1.17.4.2
   GTP + Reduced thioredoxin => DGTP + H2O + Oxidized thioredoxin  (cytosol)
   Genes: k141_108_39 or k141_79_129
   KEGG R02020; MetaNetX MNXR104073

125. Ribonucleoside-triphosphate reductase (GTP) (flavodoxin)
   Flavodoxin (reduced) - obsolete + GTP => DGTP + Flavodoxin (oxidized) - obsolete + H2O  (cytosol)
   Genes: (k141_108_39 and k141_10_31) or (k141_108_39 and k141_24_31) or (k141_108_39 and k141_108_40 and k141_10_31) or (k141_108_39 and k141_108_40 and k141_24_31)
   MetaNetX MNXR104074

Genes: k141_76_13, k141_79_124, k141_112_73, k141_92_40, k141_100_158, k141_112_74, k141_55_25, k141_8_29, k141_31_128, k141_108_287, k141_39_15, k141_103_28, k141_17_12, k141_82_80, k141_108_227, k141_112_151, k141_9_8, k141_108_126, k141_101_10, k141_10_38, k141_26_6, k141_43_125, k141_73_23, k141_112_149, k141_79_85, k141_19_11, k141_48_24, k141_112_110, k141_14_17, k141_71_116, k141_92_9, k141_24_38, k141_33_91, k141_108_128, k141_106_39, k141_71_111, k141_79_108, k141_59_40, k141_100_10, k141_37_38, k141_71_93, k141_79_100, k141_37_26, k141_79_188, k141_92_56, k141_33_138, k141_57_44, k141_14_18, k141_80_12, k141_92_84, k141_3_7, k141_4_8, k141_79_129, k141_82_45, k141_108_39, k141_10_31, k141_24_31, k141_108_40, k141_108_214, k141_79_116, k141_92_32

Subsystem: Nucleotide Salvage Pathway